Cardiolipin Biosynthesis CL(13:0/i-21:0/22:0/i-24:0) (SMP0273110)

Organism: Mus musculus
Category: Metabolite Pathway / Metabolic

Description
Cardiolipin (CL) is an important component of the inner mitochondrial membrane where it constitutes about 20% of the total lipid composition. It is essential for the optimal function of numerous enzymes that are involved in mitochondrial energy metabolism (Wikipedia). Cardiolipin biosynthesis occurs mainly in the mitochondria, but there also exists an alternative synthesis route for CDP-diacylglycerol that takes place in the endoplasmic reticulum. This second route may supplement this pathway. All membrane-localized enzymes are coloured dark green in the image. First, dihydroxyacetone phosphate (or glycerone phosphate) from glycolysis is used by the cytosolic enzyme glycerol-3-phosphate dehydrogenase [NAD(+)] to synthesize sn-glycerol 3-phosphate. Second, the mitochondrial outer membrane enzyme glycerol-3-phosphate acyltransferase esterifies an acyl-group to the sn-1 position of sn-glycerol 3-phosphate to form 1-acyl-sn-glycerol 3-phosphate (lysophosphatidic acid or LPA). Third, the enzyme 1-acyl-sn-glycerol-3-phosphate acyltransferase converts LPA into phosphatidic acid (PA or 1,2-diacyl-sn-glycerol 3-phosphate) by esterifying an acyl-group to the sn-2 position of the glycerol backbone. PA is then transferred to the inner mitochondrial membrane to continue cardiolipin synthesis. Fourth, magnesium-dependent phosphatidate cytidylyltransferase catalyzes the conversion of PA into CDP-diacylglycerol. Fifth, CDP-diacylglycerol--glycerol-3-phosphate 3-phosphatidyltransferase synthesizes phosphatidylglycerophosphate (PGP). Sixth, phosphatidylglycerophosphatase and protein-tyrosine phosphatase dephosphorylates PGP to form phosphatidylglycerol (PG). Last, cardiolipin synthase catalyzes the synthesis of cardiolipin by transferring a phosphatidyl group from a second CDP-diacylglycerol to PG. It requires a divalent metal cation cofactor.

References
PMID 3027100, PMID 3755721, PMID 3015943, PMID 1721057, PMID 16682971, PMID 16141072